SRR9205666.asm1 (Gibbons-Lab/2021_microbiome_course_data), a genome-scale metabolic model of an organism or community that the file does not name: subsystems with one or two reactions
The model file names no subsystems; reactions are grouped by the subsystem or pathway that their identifiers have in BiGG, VMH, KEGG or MetaCyc, so a group may be only a fragment of its pathway.

Alternate Carbon
- H+ + L-Lactaldehyde + NADPH <-> 1,3-Propanediol + NADP+ in the cytosol. 1,3-propanediol dehydrogenase, encoded by k141_35_21.

Pantothenate and CoA biosynthesis
- 2-Dehydropantoate <-> 3-Methyl-2-oxobutanoate + Formaldehyde in the cytosol. 2-dehydropantoate formaldehyde-lyase (3-methyl-2-oxobutanoate-forming) (EC 2.1.2.11, 4.1.2.12), encoded by k141_91_407.
- Beta-Alanine + ATP + (R)-Pantoate -> AMP + H+ + (R)-Pantothenate + Diphosphate in the cytosol. Pantoate---beta-alanine ligase (EC 6.3.2.1), encoded by k141_97_52.

Ubiquinone and other terpenoid-quinone biosynthesis
- 2-Oxoglutarate + H+ + Isochorismate <-> 2-Succinyl-6-hydroxy-2,4-cyclohexadiene-1-carboxylate + CO2 + Pyruvate in the cytosol. 2 succinyl 6 hydroxy 2 4 cyclohexadiene 1 carboxylate synthase (EC 2.2.1.9, 2.5.1.64, 4.1.1.71, 4.1.3.-, 4.2.99.20), encoded by k141_91_60.
- All-trans-Heptaprenyl diphosphate + Isopentenyl diphosphate -> All-trans-Octaprenyl diphosphate + Diphosphate in the cytosol. R05611, no gene assigned.

Benzoate degradation
- CoA + 3-Oxoadipyl-CoA -> Acetyl-CoA + Succinyl-CoA in the cytosol. 3-oxoadipyl-CoA thiolase (EC 2.3.1.16, 2.3.1.174), no gene assigned.
- 4-Carboxymuconolactone + H+ -> 5-Oxo-4,5-dihydrofuran-2-acetate + CO2 in the cytosol. 4 carboxymuconolactone decarboxylase (EC 4.1.1.44), no gene assigned.

Urea cycle and metabolism of amino groups
- 4-Aminobutanal + H2O + NADP+ <-> 4-Aminobutanoate + 2 H+ + NADPH in the cytosol. 4-Aminobutyraldehyde:NAD+ oxidoreductase (EC 1.2.1.3), encoded by k141_71_73.

Aromatic Acid Breakdown
- 4-Hydroxyphenylacetaldehyde + H2O + NAD+ <-> 4-Hydroxyphenylacetate + 2 H+ + NADH in the cytosol. Aldehyde dehydrogenase  4 hydroxyphenylacetaldehyde  NAD (EC 1.2.1.53), encoded by k141_60_65.
- 5-Carboxy-2-oxohept-3-enedioate + H+ -> 2-Hydroxyhepta-2-4-dienedioate + CO2 in the cytosol. OPET decarboxylase, encoded by k141_50_55.

Cofactor and Prosthetic Group Biosynthesis, Thiamine Metabolism
- 4-Hydroxy-benzyl alcohol + NAD+ <-> 4-Hydroxybenzaldehyde + H+ + NADH in the cytosol. 4 hydroxy benzyl alcohol dehydrogenase, no gene assigned.

PHB byosynthesis
- Acetoacetyl-CoA + H+ + NADPH <-> (R)-3-Hydroxybutyryl-CoA + NADP+ in the cytosol. Acetoacetyl CoA reductase (EC 1.1.1.36), encoded by k141_23_12.

Pentose and glucuronate interconversions
- Alpha-L-Arabinan (3 subunits) + 2 H2O -> 3 L-Arabinose in the extracellular space. Alpha-N-arabinofuranosidase, encoded by k141_34_7.
- L-Arabinose + H+ + NADPH -> L Arabinitol + NADP+ in the cytosol. Arabinose reductase (EC 1.1.1.2, 1.1.1.21), encoded by k141_25_9 or k141_96_143 or k141_96_175.

Amino acid metabolism: Valine, Leucine and Isoleucine biosynthesis
- 2-(alpha-Hydroxyethyl)thiamine diphosphate + Pyruvate -> (S)-2-Acetolactate + Thiamine diphosphate in the cytosol. Acetolactate synthase (step 2), encoded by k141_53_20.

Alternate Carbon, Butanediol Metabolism
- R Acetoin + CoA + NAD+ -> Acetaldehyde + Acetyl-CoA + H+ + NADH in the cytosol. Acetoin dehydrogenase, encoded by k141_4_18 and k141_53_20.

Vitamins & Cofactor Biosynthesis
- Adenosyl cobinamide + H2O <-> Adenosyl-cobyric acid + 1-Aminopropan-2-ol in the cytosol. MNXR85327 (EC 3.5.1.90), no gene assigned.

aminophosphonate metabolism
- 2-Aminoethylphosphonate + Pyruvate -> Phosphonoacetaldehyde + L-Alanine + H+ in the cytosol. 2 aminoethylphosphonate pyruvate transaminase (EC 2.6.1.37), encoded by k141_105_114.
- Phosphonoacetaldehyde + H2O -> Acetaldehyde + Phosphate in the cytosol. Phosphonoacetaldehyde hydrolase (EC 3.11.1.1), encoded by k141_105_113 or k141_105_114.

Phosphonate and phosphinate metabolism
- 2-Aminoethylphosphonate + Pyruvate <-> L-Alanine + Phosphonoacetaldehyde + H+ in the cytosol. 2 aminoethylphosphonate pyruvate transaminase, encoded by k141_105_114.
- H2O + Phosphonoacetaldehyde -> Acetaldehyde + Phosphate in the cytosol. Phosphonoacetaldehyde hydrolase, encoded by k141_105_113.

Coenzymes and prosthetic groups
- 5-amino-1-(5-phospho-D-ribosyl)imidazole + H2O -> 4-Amino-5-hydroxymethyl-2-methylpyrimidine + Glycolaldehyde + 0.5 O2 + Phosphate in the cytosol. 4 amino 5 hydroxymethyl 2 methylpyrimidine synthetase, encoded by k141_9_28.
- Dethiobiotin + 2 Sulfur -> Biotin + Hydrogen sulfide in the cytosol. Biotin synthase (EC 2.8.1.6), encoded by k141_97_113.

Amino acid metabolism: Cysteine and Methionine metabolism
- O Acetyl L homoserine + Hydrogen sulfide -> Acetate + L-Homocysteine + H+ in the cytosol. O-aceytlhomoserine thiol lyase, encoded by k141_91_369.

Purine metabolism (De novo)
- 5-amino-1-(5-phospho-D-ribosyl)imidazole + ATP + CO2 + H2O -> 5-amino-1-(5-phospho-D-ribosyl)imidazole-4-carboxylate + ADP + 2 H+ + Phosphate in the cytosol. Phosphoribosylaminoimidazole carboxylase  ATP dependent, encoded by k141_67_46.
- ATP + Glycine + 5-Phospho-beta-D-ribosylamine <-> ADP + N1-(5-Phospho-D-ribosyl)glycinamide + H+ + Phosphate in the cytosol. Phosphoribosylamine---glycine ligase (EC 6.3.4.13), encoded by k141_4_37.

IMP Biosynthesis
- 5-amino-1-(5-phospho-D-ribosyl)imidazole + CO2 <-> 5-amino-1-(5-phospho-D-ribosyl)imidazole-4-carboxylate + H+ in the cytosol. Phosphoribosylaminoimidazole carboxylase (EC 4.1.1.21), encoded by k141_67_46 or (k141_67_46 and k141_97_125).

Glycerolipid metabolism
- D-Glyceraldehyde + H+ + NADPH <-> Glycerol + NADP+ in the cytosol. Alcohol dehydrogenase  glycerol  NADP (EC 1.1.1.2, 1.1.1.21, 1.1.1.372, 1.1.1.72), encoded by k141_0_38 or k141_48_4 or k141_96_144 or k141_96_169 or k141_96_175.
- D-Glyceraldehyde + H2O + NAD+ -> (R)-Glycerate + 2 H+ + NADH in the cytosol. D-Glyceraldehyde dehydrogenase (EC 1.2.1.3), encoded by k141_71_73.

1 2 Propanediol Catabolism
- H+ + NADH + Propanal <-> NAD+ + 1-Propanol in the cytosol. Alcohol dehydrogenase Propanal (EC 1.1.1.1, 1.1.1.2, 1.1.1.202, 1.1.1.21, 1.1.1.51), encoded by k141_48_4 or k141_96_84.

Tryptophan metabolism
- H2O + Indole 3 acetaldehyde + NAD+ -> 2 H+ + Indole 3 acetate + NADH in the cytosol. Aldehyde dehydrogenase (indole-3-acetaldehyde, NAD) (EC 1.2.1.3), encoded by k141_60_65 or k141_71_73.
- 2-Oxoglutarate + L-Tryptophan <-> L-Glutamate + Indolepyruvate in the cytosol. Tryptophan transaminase (EC 2.6.1.27), encoded by k141_18_20 or k141_25_3 or k141_25_43.

Lysine degradation
- H2O + (S)-Methylmalonate semialdehyde + NAD+ <-> 2 H+ + Methylmalonate + NADH in the cytosol. ALDH_1, no gene assigned.
- Glutaryl-CoA mitochondria <-> Crotonoyl-CoA + CO2 + H+ in the cytosol. GCDH, no gene assigned.

Ubiquinone Biosynthesis
- 2-Demethylmenaquinone 8 + S-Adenosyl-L-methionine + H+ -> S-Adenosyl-L-homocysteine + Menaquinol 8 in the cytosol. S-adenosylmethione:2-demthylmenaquinone methyltransferase (menaquinone 8), encoded by k141_71_131.

beta-Alanine metabolism
- Beta-Alanine + Pyruvate <-> L-Alanine + Malonate semialdehyde in the cytosol. B alanine pyruvate aminotransferase (EC 2.6.1.18), encoded by k141_97_112.

Alanine, aspartate and glutamate metabolism
- L-Aspartate + H+ -> L-Alanine + CO2 in the cytosol. Aspartate 4-decarboxylase (EC 4.1.1.12), encoded by k141_26_64.

Cell Envelope Biosynthesis, Cellulose Metabolism
- Cellobiose + H2O -> 2 D-Glucose in the periplasm. Beta glucosidase  periplasmic, encoded by k141_4_25.

Other function
- Choline + FAD -> Betaine aldehyde + FADH2 in the cytosol. Choline dehydrogenase  FAD dependent (EC 1.1.99.1), encoded by k141_48_4.

Alternate Carbon and Nitrogen source, D Amino acids Metabolism
- FAD + H2O + D-Methionine -> 2-keto-4-methylthiobutyrate + FADH2 + Ammonium in the cytosol. D Amino acid dehydrogenase  D met, no gene assigned.

Pyrimidine Biosynthesis
- NADH + Orotate + H+ -> (S)-Dihydroorotate + NAD+ in the cytosol. Dihydoorotic acid dehydrogenase (EC 1.3.1.14), encoded by k141_43_95.

Alternate Carbon, Ascorbate and Aldarate Metabolism
- 2,5-diketo-D-gluconate + H+ + NADPH -> 2-Dehydro-D-gluconate + NADP+ in the cytosol. 2 5 diketo D gluconate reductase, encoded by k141_96_143.
- 2 5 Dioxopentanoate + H2O + NADP+ <-> 2-Oxoglutarate + 2 H+ + NADPH in the cytosol. Ketoglutarate semialdehyde dehydrogenase, no gene assigned.

Methionine Salvage
- 2,3-diketo-5-methylthio-1-phosphopentane + H2O -> 1,2-Dihydroxy-5-(methylthio)pent-1-en-3-one + Phosphate in the cytosol. Enolase-phosphatase E1 (EC 3.1.3.77), no gene assigned.

Energy Metabolism
- FADH2 + Menaquinone 8 -> FAD + Menaquinol 8 in the cytosol. Menaquinone:FAD oxidoreductase, encoded by k141_51_39 or (k141_51_38 and k141_51_39).

Methane metabolism
- Formate + NAD+ -> CO2 + NADH in the cytosol. Formate dehydrogenase (EC 1.2.1.2), encoded by k141_61_61.

Phosphate and sulfur
- Flavin mononucleotide reduced C17H21N4O9P + Hexanesulfonate + O2 -> FMN C17H19N4O9P + H2O + H+ + Hexanal + Sulfite in the cytosol. FMN dependent monooxygenase  hexanesulfonate, no gene assigned.
- Flavin mononucleotide reduced C17H21N4O9P + O2 + Taurine -> Aminoacetaldehyde C2H5NO + FMN C17H19N4O9P + H2O + H+ + Sulfite in the cytosol. FMN dependent monooxygenase  taurine, no gene assigned.

Oxidoreduction of electron transfer metabolites
- Oxidized ferredoxin + Hydrogen -> Reduced ferredoxin + 2 H+ in the cytosol. FNRR3, encoded by k141_104_37.

Cholesterol metabolism
- Farnesyl diphosphate + Isopentenyl diphosphate -> Geranylgeranyl diphosphate + Diphosphate in the cytosol. Farnesyltranstransferase (EC 2.5.1.29), encoded by k141_48_53 or k141_59_91 or k141_83_119.
- Acetoacetyl-CoA + Acetyl-CoA + H2O -> CoA + H+ + Hydroxymethylglutaryl CoA in the cytosol. Hydroxymethylglutaryl CoA synthase (EC 2.3.3.10), no gene assigned.

Vitamin B12 and protoheme metabolism
- Adenosyl cobinamide + GTP <-> Adenosyl cobinamide phosphate + GDP + H+ in the cytosol. GDOCBIK, encoded by k141_102_18.

Lysine metabolism
- 2 Oxoadipate + H+ + Lipoamide -> S-Glutaryldihydrolipoamide + CO2 in the cytosol. 2 Oxoadipatelipoamde 2 oxidoreductase decarboxylating and acceptor succinylating (EC 1.2.4.2), encoded by k141_53_19.
- S-Glutaryldihydrolipoamide + CoA <-> Dihydrolipoamide + Glutaryl-CoA mitochondria in the cytosol. Glutaryl CoAdihydrolipoamide S succinyltransferase (EC 2.3.1.61), encoded by k141_53_19.

Putative Transporters
- D-Glucarate [extracellular space] + H+ [extracellular space] -> D-Glucarate [cytosol] + H+ [cytosol]. D-glucarate transport via proton symport, reversible, encoded by k141_71_78.
- 4-Aminobutanoate [cytosol] + L-Glutamate [extracellular space] <-> 4-Aminobutanoate [extracellular space] + L-Glutamate [cytosol]. 4-aminobutyrate/glutamate antiport, encoded by k141_25_79.

Glucan Metabolism
- Beta-1,3/1,4-glucan (Barley, n=4, Glc beta1->3,4 Glc) + 3 H2O -> 4 D-Glucose in the cytosol. Glucan hydrolysis by beta-1,4- and beta-1,3 glucosidase, encoded by k141_4_25.
- Beta-1,3/1,4-glucan (Barley, n=6, Glc beta1->3,4 Glc) + 5 H2O -> 6 D-Glucose in the cytosol. Glucan hydrolysis by beta-1,4- and beta-1,3 glucosidase, encoded by k141_4_25.

Photorespiration/Glyoxylate Degredation
- Glyoxylate + H+ + NADH + Ammonium -> Glycine + H2O + NAD+ in the cytosol. Gylcine dehydrogenase (deamidating), encoded by k141_40_7.

Glutathione metabolism
- 2 Reduced glutathione + Hydrogen peroxide -> Oxidized glutathione + 2 H2O in the extracellular space. Glutathione peroxidase (EC 1.11.1.9), encoded by k141_43_21.
- 2 Reduced glutathione + Hydrogen peroxide -> Oxidized glutathione + 2 H2O in the cytosol. Glutathione peridoxase (EC 1.11.1.9), encoded by k141_43_21 or k141_83_77.

Phenylacetyl-CoA pathway
- (3S)-3-Hydroxyadipyl-CoA -> Hydrogen + 3-Oxoadipyl-CoA in the cytosol. 3-hydroxyadipyl-CoA dehydrogenase, encoded by k141_91_59.

Nitrite metabolism
- 2 H+ + Hydroxylamine + NADH <-> H2O + NAD+ + Ammonium in the cytosol. Hydroxylamine reductase (EC 1.7.1.10, 1.7.99.1), encoded by k141_105_139.
- Nitrate + Reduced thioredoxin -> H2O + Nitrite + Oxidized thioredoxin in the cytosol. NTRARz, encoded by k141_83_77.

Teichoic acid biosynthesis
- All trans Hexaprenyl diphosphate + Isopentenyl diphosphate -> All-trans-Heptaprenyl diphosphate + Diphosphate in the cytosol. Trans-hexaprenyltranstransferase (EC 2.5.1.-), encoded by k141_48_53.

Tyrosine metabolism
- 2-Hydroxyhepta-2-4-dienedioate <-> 2-Oxohept-3-ene-1,7-dioate in the cytosol. 2-hydroxyhepta-2,4-diene-1,7-dioate isomerase, encoded by k141_50_55.
- 2-Oxohept-3-ene-1,7-dioate + H2O -> 2,4-Dihydroxyhept-2-enedioate in the cytosol. 2-oxo-hept-3-ene-1,7-dioate hydratase (EC 4.2.1.-), no gene assigned.

Sulfite metabolism
- Mercaptopyruvate + Sulfite -> Pyruvate + Thiosulfate in the cytosol. 3-Mercaptopyruvate:Cyanide Sulfurtransferase, no gene assigned.

Citrate cycle (TCA cycle)
- Isocitrate + NAD+ <-> 2-Oxoglutarate + CO2 + NADH in the cytosol. Isocitrate dehydrogenase (NAD) (EC 1.1.1.286, 1.1.1.41), encoded by k141_59_111.

Fatty acid elongation
- Acetyl-CoA + 20 H+ + 7 Malonyl CoA + 14 NADPH -> 7 CO2 + 8 CoA + 6 H2O + Hexadecanoate (n-C16:0) + 14 NADP+ in the cytosol. B-ketoacyl synthetase (palmitate, n-C16:0) (EC 2.3.1.41, 2.3.1.85), encoded by (k141_23_56 and k141_4_94) or (k141_23_12 and k141_25_172 and k141_4_94) or (k141_18_59 and k141_23_12 and k141_23_56 and k141_25_172 and k141_4_94).

Channel-type facilitator
- H+ [extracellular space] + Potassium [cytosol] -> H+ [cytosol] + Potassium [extracellular space]. Potassium transport out via proton antiport, encoded by k141_71_19.
- Zinc [extracellular space] -> Zinc [cytosol]. Cation Diffusion Facilitator (Cdf) Tcdb:2.A.4.2.3, encoded by k141_4_49 or k141_61_53 or k141_83_79 or k141_91_360.

Laminarine Metabolism
- H2O + Laminaribiose -> 2 D-Glucose in the cytosol. Laminaribiase, encoded by k141_4_25.

Membrane Metabolism
- ATP + (R)-3-Hydroxybutanoate + 2 L-Lysine + 2 NADP+ + 3.5 O2 + Octanoyl-CoA (n-C8:0CoA) + Salicylate + L-Serine -> ADP + Carboxymycobactin T (R=8 carbon, final carbon is carboxyl group) + CO2 + CoA + 5 H2O + 2 H+ + 2 NADPH + Phosphate in the cytosol. MCBTS3, encoded by k141_25_172.

Photosynthesis
- H+ + NADPH + 0.5 O2 -> H2O + NADP+ in the cytosol. Mehler reaction (EC 1.6.3.2), encoded by k141_59_147.

Cofactor and Prosthetic Group Biosynthesis, Terpenoid backbone biosynthesis
- 2-C-methyl-D-erythritol 4-phosphate + CTP + H+ -> 4-(cytidine 5'-diphospho)-2-C-methyl-D-erythritol + Diphosphate in the cytosol. 2-C-methyl-D-erythritol 4-phosphate cytidylyltransferase, encoded by k141_93_15.

Cell Wall/Membrane/Envelope Metabolism
- H2O + 1D-myo-Inositol 1-phosphate -> Myo-Inositol + Phosphate in the cytosol. Myo-inositol 1-phosphatase, encoded by k141_43_77.
- Phosphoenolpyruvate + UDP-N-acetyl-D-glucosamine -> Phosphate + UDP-N-acetyl-3-O-(1-carboxyvinyl)-D-glucosamine in the cytosol. UDP-N-acetylglucosamine 1-carboxyvinyltransferase, encoded by k141_50_44.

Inositol Metabolism
- CoA + Malonate semialdehyde + NAD+ -> Acetyl-CoA + CO2 + NADH in the cytosol. Methylmalonate-semialdehyde dehydrogenase (malonic semialdehyde) (EC 1.2.1.18, 1.2.1.27), encoded by k141_60_65.

Mannitol Metabolism
- D-Mannitol + NAD+ -> D-Fructose + H+ + NADH in the cytosol. Mannitol dehydrogenase (fructose) (EC 1.1.1.11, 1.1.1.67), no gene assigned.
- D-Mannitol + NAD+ <-> H+ + D-Mannose + NADH in the cytosol. Mannitol dehydrogenase (EC 1.1.1.255), no gene assigned.

Cofactor biosynthesis: Folate biosynthesis
- 2 H+ + 5,10-Methylenetetrahydrofolate + NADPH -> 5-Methyltetrahydrofolate + NADP+ in the cytosol. 5, 10 methylenetetrahydrofolate reductase NADPH (EC 1.5.1.20), encoded by k141_105_7 or k141_91_144.

Respiratory chain
- 3 H+ [cytosol] + Menaquinone 6 [cytosol] + NADPH [cytosol] -> 2 H+ [extracellular space] + Menaquinol 6 [cytosol] + NADP+ [cytosol]. NDH 1, encoded by k141_71_17 and k141_71_19 and k141_71_23 and k141_71_24 and k141_71_25 and k141_71_26.

Other
- H+ + Ammonia <-> Ammonium in the cytosol. Ammomnium proton dissociation, spontaneous (no gene).

Biomass and maintenance functions
- ATP + H2O -> ADP + H+ + Phosphate in the cytosol. Nucleoside-triphosphatase (ATP) (EC 3.6.1.15, 3.6.1.3, 3.6.1.5, 3.6.1.8, 3.6.3.1, 3.6.3.10, 3.6.3.11, 3.6.3.12, 3.6.3.14, 3.6.3.15, 3.6.3.16, 3.6.3.17, 3.6.3.18, 3.6.3.19, 3.6.3.2, 3.6.3.20, 3.6.3.21, 3.6.3.22, 3.6.3.23, 3.6.3.24, 3.6.3.25, 3.6.3.26, 3.6.3.27, 3.6.3.28, 3.6.3.29, 3.6.3.3, 3.6.3.30, 3.6.3.31, 3.6.3.32, 3.6.3.33, 3.6.3.34, 3.6.3.35, 3.6.3.36, 3.6.3.37, 3.6.3.38, 3.6.3.39, 3.6.3.4, 3.6.3.40, 3.6.3.41, 3.6.3.42, 3.6.3.43, 3.6.3.44, 3.6.3.46, 3.6.3.47, 3.6.3.48, 3.6.3.49, 3.6.3.5, 3.6.3.50, 3.6.3.51, 3.6.3.52, 3.6.3.53, 3.6.3.54, 3.6.3.6, 3.6.3.7, 3.6.3.8, 3.6.3.9, 3.6.4.1, 3.6.4.10, 3.6.4.11, 3.6.4.12, 3.6.4.13, 3.6.4.2, 3.6.4.3, 3.6.4.4, 3.6.4.5, 3.6.4.6, 3.6.4.7, 3.6.4.8, 3.6.4.9), encoded by k141_37_13 or k141_59_13.
- ATP + H2O -> ADP + H+ + Phosphate in the cytosol. ATP maintenance requirement (EC 3.6.1.15, 3.6.1.3, 3.6.1.5), no gene assigned.

Porphyrin and chlorophyll metabolism
- Dihydrosirohydrochlorin + NADP+ -> H+ + NADPH + Sirohydrochlorin in the cytosol. PC2DHG, encoded by k141_105_19.

Gluconeogenesis
- H+ + Lipoamide + Pyruvate -> S-Acetyldihydrolipoamide + CO2 in the cytosol. Pyruvate dehydrogenase (lipoamide) (EC 1.2.4.1), encoded by k141_53_19.
- S-Acetyldihydrolipoamide + CoA <-> Acetyl-CoA + Dihydrolipoamide in the cytosol. Pyruvate dehydrogenase (dihydrolipoamide) reversible (EC 2.3.1.12, 2.3.1.168), encoded by k141_53_19.

Phenylalanine metabolism
- H2O + O2 + Phenethylamine -> Hydrogen peroxide + Ammonium + Phenylacetaldehyde in the cytosol. Phenethylamine oxidase (EC 1.4.3.21, 1.4.3.22, 1.4.3.4, 1.4.3.6), no gene assigned.

Aromatic Compounds Degradation, Phenylacetyl CoA Catabolom
- Phenylethyl alcohol + Pyrroloquinoline-quinone + H+ -> Phenylacetaldehyde + Reduced pyrroloquinoline-quinone in the periplasm. PhenylethylalcoholPQQ oxidoreductase, no gene assigned.

Glyoxylate Biosynthesis
- L 1 Pyrroline 3 hydroxy 5 carboxylate + H2O + H+ <-> L 4 Hydroxyglutamate semialdehyde in the cytosol. PHCHGS, no gene assigned.

Inorganic polyphosphates metabolism
- 47 GDP + Polyphosphate 50 -> 47 GTP + Inorganic triphosphate in the cytosol. Polyphosphate utilization  GDP dependent, encoded by k141_105_130.
- 47 ATP + Inorganic triphosphate <-> 47 ADP + Polyphosphate 50 in the cytosol. Polyphosphate kinase  PolyP synthesis, encoded by k141_105_130.

CoA Biosynthesis
- D-4'-Phosphopantothenate + ATP + L-Cysteine -> N-((R)-4-Phosphopantothenoyl)-L-cysteine + AMP + H+ + Diphosphate in the cytosol. 4'-Phosphopantothenate:L-cysteine ligase (EC 6.3.2.5), encoded by k141_97_61.

Translation
- Alpha-D-Ribose 5-phosphate + Uracil -> H2O + Pseudouridine 5 phosphate in the cytosol. Pseudouridylate synthase, encoded by k141_93_98.

Pyridoxine Metabolism
- 2 Hydrogen peroxide + Pyridoxamine -> 2 H2O + Ammonium + 0.5 O2 + Pyridoxal in the cytosol. Pyridoxal oxidase (EC 1.4.3.5), encoded by k141_97_68.

ROS Detoxification
- 2 H+ + 2 Superoxide anion -> Hydrogen peroxide + O2 in the cytosol. Superoxide dismutase (EC 1.15.1.1), encoded by k141_9_32.

Glycogen and sucrose metabolism
- D-Fructose 6-phosphate + UDPglucose -> H+ + Sucrose 6-phosphate + UDP in the cytosol. Sucrose phosphate synthase (EC 2.4.1.14), encoded by k141_25_164.

FUM transport
- Fumarate [extracellular space] + Succinate [cytosol] <-> Fumarate [cytosol] + Succinate [extracellular space]. Succinate:fumarate antiporter, encoded by k141_97_97.

Thiamin Biosynthesis
- L-Cysteine + 1-deoxy-D-xylulose + L-Tyrosine -> 4-Hydroxy-benzyl alcohol + 4-Methyl-5-(2-hydroxyethyl)-thiazole + CO2 + H2O + 2 H+ + Ammonium + Pyruvate in the cytosol. THZSN, encoded by k141_9_24.

Aminosugar metabolism
- H2O + UDP-N-acetyl-D-glucosamine <-> N-Acetyl-D-mannosamine + H+ + UDP in the cytosol. UDP-N-acetyl-D-glucosamine 2-epimerase (Hydrolysis) (EC 3.2.1.183, 5.1.3.14, 5.1.3.7), encoded by k141_43_50 or k141_91_45.
- UDP-N-acetyl-D-glucosamine <-> UDP-N-acetyl-D-galactosamine in the cytosol. UDP-N-acetylglucosamine 4-epimerase (EC 5.1.3.2, 5.1.3.7), encoded by k141_25_60 or k141_91_45.